One subsystem of . (ModelSEED/MicrobiomeNotebooks), a genome-scale metabolic model of Alistipes senegalensis JC50: 10 reactions and 8 genes.
The model file names no subsystems; reactions are grouped by the subsystem or pathway that their identifiers have in BiGG, VMH, KEGG or MetaCyc, so a group may be only a fragment of its pathway.

1. D-ribulose 5-phosphate formate-lyase (L-3,4-dihydroxybutan-2-one 4-phosphate-forming), EC 4.1.99.12
   D-Ribulose5-phosphate → Formate + H+ + 3-4-dihydroxy-2-butanone4-phosphate  (cytosol)
   Genes: DBJPFP_15920

2. 5-amino-6-(D-ribitylamino)uracil butanedionetransferase, EC 2.5.1.78
   4--1-D-Ribitylamino-5-aminouracil + 3-4-dihydroxy-2-butanone4-phosphate → 2 H2O + Phosphate + H+ + 6-7-Dimethyl-8--1-D-ribityllumazine  (cytosol)
   Genes: DBJPFP_08565

3. 6,7-Dimethyl-8-(1-D-ribityl)lumazine:6,7-dimethyl-8-(1-D-ribityl)lumazine 2,3-butanediyltransferase, EC 2.5.1.9
   H+ + 2 6-7-Dimethyl-8--1-D-ribityllumazine → Riboflavin + 4--1-D-Ribitylamino-5-aminouracil  (cytosol)
   Genes: DBJPFP_01895

4. ATP:riboflavin 5'-phosphotransferase, EC 2.7.1.26
   ATP + Riboflavin ⇌ ADP + FMN + H+  (cytosol)
   Genes: DBJPFP_02125 or DBJPFP_02130 or DBJPFP_14835

5. ATP:FMN adenylyltransferase, EC 2.7.7.2
   ATP + FMN → PPi + FAD  (cytosol)
   Genes: DBJPFP_02125 or DBJPFP_02130 or DBJPFP_14835

6. GTP 7,8-8,9-dihydrolase (diphosphate-forming), EC 3.5.4.25
   3 H2O + GTP → PPi + Formate + 3 H+ + 2,5-Diamino-6-(5'-phosphoribosylamino)-4-pyrimidineone  (cytosol)
   Genes: DBJPFP_15920

7. 2,5-diamino-6-(5-phospho-D-ribitylamino)pyrimidin-4(3H)-one:NAD+ 1'-oxidoreductase, EC 1.1.1.302
   NADH + H+ + 2,5-Diamino-6-(5'-phosphoribosylamino)-4-pyrimidineone ⇌ NAD + 2,5-diamino-6-ribitylamino-4(3H)-pyrimidinone 5'-phosphate  (cytosol)
   Genes: DBJPFP_14945

8. 2,5-Diamino-6-hydroxy-4-(5-phosphoribosylamino)-pyrimidine 2-aminohydrolase, EC 3.5.4.26
   H2O + H+ + 2,5-Diamino-6-(5'-phosphoribosylamino)-4-pyrimidineone → NH3 + 5-Amino-6--5-phosphoribosylaminouracil  (cytosol)

9. 5-amino-6-(5-phosphoribitylamino)uracil:NADP+ 1'-oxidoreductase, EC 1.1.1.193
   NADP + 5-Amino-6--5-phosphoribitylaminouracil ⇌ NADPH + H+ + 5-Amino-6--5-phosphoribosylaminouracil  (cytosol)
   Genes: DBJPFP_15675

10. pyrimidine phosphatase, EC 3.1.3.-, 3.1.3.104
   H2O + 5-Amino-6--5-phosphoribitylaminouracil → Phosphate + 4--1-D-Ribitylamino-5-aminouracil  (cytosol)

Genes: DBJPFP_15920, DBJPFP_02125, DBJPFP_02130, DBJPFP_14835, DBJPFP_08565, DBJPFP_01895, DBJPFP_15675, DBJPFP_14945

Subsystem: Riboflavin metabolism